iTO977 (Fxe/biomodels): Proline biosynthesis
Organism: Saccharomyces cerevisiae S288C
9 reactions and 4 genes.

reaction | equation | compartment | EC | gene rule | PMID
PRO3_2: Pyrroline-5-carboxylate reductase | L-1-pyrroline-3-hydroxy-5-carboxylate_C5H7NO3 + NADPH_C21H30N7O17P3 → NADP(+)_C21H28N7O17P3 + trans-4-hydroxy-L-proline_C5H9NO3 | cytoplasm | 1.5.1.2 | PRO3 [YER023W] | -
PRO3_3: Pyrroline-5-carboxylate reductase | NADH_C21H29N7O14P2 + L-1-pyrroline-3-hydroxy-5-carboxylate_C5H7NO3 → NAD(+)_C21H27N7O14P2 + trans-4-hydroxy-L-proline_C5H9NO3 | cytoplasm | 1.5.1.2 | PRO3 [YER023W] | -
PRO1: Glutamate 5-kinase | L-glutamate_C5H9NO4 + ATP_C10H16N5O13P3 → D-alpha-glutamyl phosphate_C5H10NO7P + ADP_C10H15N5O10P2 | cytoplasm | 2.7.2.11 | PRO1 [YDR300C] | -
PRO2_1: Gamma-glutamyl phosphate reductase | NADH_C21H29N7O14P2 + D-alpha-glutamyl phosphate_C5H10NO7P → NAD(+)_C21H27N7O14P2 + phosphate_H3O4P + L-glutamate 5-semialdehyde_C5H9NO3 | cytoplasm | 1.2.1.41 | PRO2 [YOR323C] | -
U66_: Spontaneous conversion | L-glutamate 5-semialdehyde_C5H9NO3 ⇌ (S)-1-pyrroline-5-carboxylate_C5H7NO2 | cytoplasm | - | - | -
PRO3_1: Pyrroline-5-carboxylate reductase | (S)-1-pyrroline-5-carboxylate_C5H7NO2 + NADPH_C21H30N7O17P3 → NADP(+)_C21H28N7O17P3 + L-proline_C5H9NO2 | cytoplasm | 1.5.1.2 | PRO3 [YER023W] | -
PRO2_2: Gamma-glutamyl phosphate reductase | D-alpha-glutamyl phosphate_C5H10NO7P + NADPH_C21H30N7O17P3 → NADP(+)_C21H28N7O17P3 + phosphate_H3O4P + L-glutamate 5-semialdehyde_C5H9NO3 | cytoplasm | 1.2.1.41 | PRO2 [YOR323C] | -
U67_: Spontaneous conversion | L-glutamate 5-semialdehyde_C5H9NO3 ⇌ (S)-1-pyrroline-5-carboxylate_C5H7NO2 | mitochondrion | - | - | -
PUT1: Proline oxidase, mitochondrial | L-proline_C5H9NO2 + NAD(+)_C21H27N7O14P2 → (S)-1-pyrroline-5-carboxylate_C5H7NO2 + NADH_C21H29N7O14P2 | mitochondrion | 1.5.99.8 | PUT1 [YLR142W] | -